L-ornithine degradation II (Stickland reaction) in an organism or community that the file does not name
Subsystem of A_muciniphila_BAA835 (cumbof/muODE), a genome-scale metabolic model of an organism or community that the file does not name. It holds 6 reactions and 5 genes.

- L-Glutamine <=> D-Glutamine in the cytosol. glutamine racemase (EC 5.1.1.10, 5.1.1.1), encoded by NC_010655_1_1807 or NC_010655_1_1861 or NC_010655_1_2018 or NC_010655_1_2112.
- L-Serine <=> D-Serine in the cytosol. serine racemase (EC 5.1.1.10, 5.1.1.1), encoded by NC_010655_1_1807 or NC_010655_1_1861 or NC_010655_1_2018 or NC_010655_1_2112.
- Ornithine <=> D-Ornithine in the cytosol. ornithine racemase (EC 5.1.1.10, 5.1.1.1), encoded by NC_010655_1_1807 or NC_010655_1_1861 or NC_010655_1_2018 or NC_010655_1_2112.
- L-Cysteine <=> D-Cysteine in the cytosol. 2-Amino-3-mercaptopropionic acid racemase (EC 5.1.1.10, 5.1.1.1), encoded by NC_010655_1_1807 or NC_010655_1_1861 or NC_010655_1_2018 or NC_010655_1_2112.
- Carbamoylphosphate + Ornithine => Phosphate + H+ + Citrulline in the cytosol. Carbamoyl-phosphate:L-ornithine carbamoyltransferase (EC 2.1.3.3), encoded by NC_010655_1_1764.
- L-Amino acid <=> D-Amino acid in the cytosol. amino-acid racemase (EC 5.1.1.10, 5.1.1.1), encoded by NC_010655_1_1807 or NC_010655_1_1861 or NC_010655_1_2018 or NC_010655_1_2112.